Phenylalanine metabolism in Sulfurospirillum deleyianum DSM 6946
Subsystem of KBase model GCF_000024885.1, a genome-scale metabolic model of Sulfurospirillum deleyianum DSM 6946. It holds 4 reactions and 5 genes.
The model file names no subsystems; reactions are grouped by the subsystem or pathway that their identifiers have in BiGG, VMH, KEGG or MetaCyc, so a group may be only a fragment of its pathway.

1. 2-phenylacetamide amidohydrolase, EC 3.5.1.4
   H2O + H+ + 2-Phenylacetamide <=> NH3 + PACT  (cytosol)
   Genes: SDEL_RS07985 and SDEL_RS00270

2. acetaldehyde:NAD+ oxidoreductase (CoA-acetylating), EC 1.2.1.10
   NAD + CoA + Acetaldehyde <=> NADH + Acetyl-CoA + H+  (cytosol)
   Genes: SDEL_RS02915

3. 2-oxopent-4-enoate hydratase, EC 4.2.1.80
   H2O + Oxopent-4-enoate => 4-Hydroxy-2-oxovalerate  (cytosol)
   Genes: SDEL_RS00315

4. L-Phenylalanine:2-oxoglutarate aminotransferase, EC 2.6.1.1, 2.6.1.5, 2.6.1.57
   2-Oxoglutarate + L-Phenylalanine <=> L-Glutamate + Phenylpyruvate  (cytosol)
   Genes: SDEL_RS01115